821.4651 (emmamglass/PATHGENN): Selenocompound metabolism
Organism: Phocaeicola vulgatus
6 reactions and 24 genes.
The model file names no subsystems; reactions are grouped by the subsystem or pathway that their identifiers have in BiGG, VMH, KEGG or MetaCyc, so a group may be only a fragment of its pathway.
The model names genes by KEGG entries, such as pmob:HG718_01310. These are probably homologs, not this organism's own genes.

- Selenate + ATP ⇌ PPi + Adenylylselenate in the cytosol. ATP:selenate adenylyltransferase (EC 2.7.7.4), encoded by pmob:HG718_01310 or idt:C5610_02560 or kna:B0W47_02390 or rpb:RPB_1042 or thap:FNC98_04310 or bvu:BVU_0416 or fsu:Fisuc_0147 or bvu:BVU_0417 or aol:S58_11700.
- Selenocystathionine + H2O ⇌ Selenohomocysteine + NH3 + Pyruvate in the cytosol. Selenocystathionine L-homocysteine-lyase (deaminating) (EC 4.4.1.8), encoded by bvu:BVU_2066 or bvu:BVU_4180.
- 5-Methyltetrahydropteroyltri-L-glutamate + Selenohomocysteine ⇌ Tetrahydropteroyltri-L-glutamate + Selenomethionine in the cytosol. 5-methyltetrahydropteroyltri-L-glutamate:L-selenohomocysteine Se-methyltransferase (EC 2.1.1.13, 2.1.1.14), encoded by dtu:Dtur_0729 or daa:AKL17_2636 or pdi:BDI_0415 or eel:EUBELI_01383 or bvu:BVU_2528.
- Selenite + 3 NADPH + 4 H+ ⇌ Selenide + 3 H2O + 3 NADP in the cytosol. Hydrogen selenide:NADP+ oxidoreductase (EC 1.8.1.-, 1.8.1.9), encoded by goq:ACH46_10195 or tfa:BW733_11380 or mhad:B586_13235 or mkr:MKOR_10210 or taci:TDSAC_0959 or mhad:B586_16720 or bvu:BVU_3628.
- H2O + ATP + Selenide ⇌ Selenophosphate + Phosphate + AMP + H+ in the cytosol. Selenide,Water Dikinase (EC 2.7.9.3), encoded by bmed:GYM46_14115.
- Methylselenic acid + 2 NADPH + 3 H+ ⇌ Methaneselenol + 2 H2O + 2 NADP in the cytosol. methaneselenol:NADP+ oxidoreductase (EC 1.8.1.9), encoded by goq:ACH46_10195 or tfa:BW733_11380 or mhad:B586_13235 or mkr:MKOR_10210 or taci:TDSAC_0959 or mhad:B586_16720 or bvu:BVU_3628.